Glyoxylate and dicarboxylate metabolism - Mycobacterium tuberculosis KZN 1435
KEGG pathway mtb00630
Organism: Mycobacterium tuberculosis KZN 1435 (Prokaryotes > Bacteria > Actinomycetota > Mycobacterium)
Projected from a reference pathway through KEGG orthologs, so not all of it need apply to this organism.
Class: Metabolism > Carbohydrate metabolism

Glyoxylate cycle (module M00012, complete in this genome)
Step 1: Acetyl-CoA + Oxaloacetate <=> Citrate. Citrate + CoA <=> Acetyl-CoA + H2O + Oxaloacetate (R00351, EC 2.3.3.1, 2.3.3.5). Catalysed by citrate synthase: TBMG_03092, TBMG_03099, TBMG_02851.
Step 2: Citrate <=> cis-Aconitate. Citrate <=> cis-Aconitate + H2O (R01325, EC 4.2.1.3). Catalysed by aconitate hydratase: TBMG_02506.
Step 3: cis-Aconitate <=> Isocitrate. Isocitrate <=> cis-Aconitate + H2O (R01900, EC 4.2.1.3). Catalysed by aconitate hydratase: TBMG_02506.
Step 4: Isocitrate => Glyoxylate. Isocitrate <=> Succinate + Glyoxylate (R00479, EC 4.1.3.1). Catalysed by isocitrate/methylisocitrate lyase: TBMG_00469, TBMG_02076, TBMG_02077.
Step 5: Acetyl-CoA + Glyoxylate <=> (S)-Malate. (S)-Malate + CoA <=> Acetyl-CoA + H2O + Glyoxylate (R00472, EC 2.3.3.9). Catalysed by malate synthase: TBMG_02157.
Step 6: (S)-Malate <=> Oxaloacetate. (S)-Malate + NAD+ <=> Oxaloacetate + NADH + H+ (R00342, EC 1.1.1.37). Catalysed by malate dehydrogenase: TBMG_02741.

Propanoyl-CoA metabolism, propanoyl-CoA => succinyl-CoA (module M00741, complete in this genome)
Step 1: Propanoyl-CoA => (S)-Methylmalonyl-CoA. ATP + Propanoyl-CoA + HCO3- <=> ADP + Orthophosphate + (S)-Methylmalonyl-CoA (R01859, EC 6.4.1.3). Catalysed by acetyl-CoA/propionyl-CoA/long-chain acyl-CoA carboxylase, biotin carboxylase, biotin carboxyl carrier protein: TBMG_03333; acetyl-CoA/propionyl-CoA carboxylase carboxyl transferase subunit: TBMG_01733; propionyl-CoA/long-chain acyl-CoA carboxylase carboxyl transferase subunit: TBMG_03328; acyl-CoA carboxylase epsilon subunit: TBMG_03329.
Step 2: (S)-Methylmalonyl-CoA => (R)-Methylmalonyl-CoA. (R)-Methylmalonyl-CoA <=> (S)-Methylmalonyl-CoA (R02765, EC 5.1.99.1). Catalysed by methylmalonyl-CoA/ethylmalonyl-CoA epimerase: TBMG_02657.
Step 3: (R)-Methylmalonyl-CoA <=> Succinyl-CoA (R00833, EC 5.4.99.2). Catalysed by methylmalonyl-CoA mutase: TBMG_02487, TBMG_02488.

Further reactions
Acetyl-CoA => Acetoacetyl-CoA. 2 Acetyl-CoA <=> CoA + Acetoacetyl-CoA (R00238, EC 2.3.1.9). Catalysed by acetyl-CoA C-acetyltransferase: TBMG_00245, TBMG_02127, TBMG_02656, TBMG_02913, TBMG_03075, TBMG_03131, TBMG_03562.
(2S)-Ethylmalonyl-CoA <=> (2R)-Ethylmalonyl-CoA (R09979, EC 5.1.99.1). Catalysed by methylmalonyl-CoA/ethylmalonyl-CoA epimerase: TBMG_02657.
2-Phosphoglycolate => Glycolate. 2-Phosphoglycolate + H2O <=> Glycolate + Orthophosphate (R01334, EC 3.1.3.18). Catalysed by phosphoglycolate phosphatase: TBMG_01747.
Glycolate + Oxygen <=> Glyoxylate + Hydrogen peroxide (R00475, EC 1.1.3.15). Catalysed by glycolate dehydrogenase FAD-linked subunit: TBMG_01704, TBMG_02724.
Glycine => L-Serine. 5,10-Methylenetetrahydrofolate + Glycine + H2O <=> Tetrahydrofolate + L-Serine (R00945, EC 2.1.2.1). Catalysed by glycine hydroxymethyltransferase: TBMG_00070, TBMG_02891.
Glycine => Ammonia. Glycine + Tetrahydrofolate + NAD+ <=> 5,10-Methylenetetrahydrofolate + Ammonia + CO2 + NADH + H+ (R01221, EC 1.4.1.27). Catalysed by glycine cleavage system P protein (glycine dehydrogenase): TBMG_02162; dihydrolipoyl dehydrogenase: TBMG_00464; glycine cleavage system T protein (aminomethyltransferase): TBMG_01770; glycine cleavage system H protein: TBMG_02167.
Oxalyl-CoA => Formyl-CoA. Oxalyl-CoA <=> Formyl-CoA + CO2 (R01908, EC 4.1.1.8). Catalysed by oxalyl-CoA decarboxylase: TBMG_00119.
2-Oxoglutarate + Glyoxylate => 2-Hydroxy-3-oxoadipate. 2-Hydroxy-3-oxoadipate + CO2 <=> 2-Oxoglutarate + Glyoxylate (R00474, EC 2.2.1.5). Catalysed by multifunctional 2-oxoglutarate metabolism enzyme: TBMG_02733.
Glycolate => Glyoxylate. Glycolate + Acceptor <=> Glyoxylate + Reduced acceptor (R00476, EC 1.1.99.14). Catalysed by glycolate dehydrogenase FAD-linked subunit: TBMG_01704, TBMG_02724.
L-Glutamate => L-Glutamine. ATP + L-Glutamate + Ammonia <=> ADP + Orthophosphate + L-Glutamine (R00253, EC 6.3.1.2). Catalysed by glutamine synthetase: TBMG_01110, TBMG_01758, TBMG_01760, TBMG_02116.
D-Glycerate => 2-Phospho-D-glycerate. D-Glycerate + ATP <=> 2-Phospho-D-glycerate + ADP (R08572, EC 2.7.1.165). Catalysed by glycerate 2-kinase: TBMG_01776.
Acetate => Acetyl-CoA. ATP + Acetate + CoA <=> AMP + Diphosphate + Acetyl-CoA (R00235, EC 6.2.1.1). Catalysed by acetyl-CoA synthetase: TBMG_03709.
N-Formylderivatives => Formate. 10-Formyltetrahydrofolate + H2O <=> Formate + Tetrahydrofolate (R00944, EC 3.5.1.10). Catalysed by formyltetrahydrofolate deformylase: TBMG_01007.

Modules complete in this genome
Glyoxylate cycle (M00012)
Propanoyl-CoA metabolism, propanoyl-CoA => succinyl-CoA (M00741)
Glycine cleavage system (M00621)
